One subsystem of EMBL GEMs Blautia obeum 2789STDY5608838, a genome-scale metabolic model of Blautia obeum 2789STDY5608838: 3 reactions and 1 gene.
The model file names no subsystems; reactions are grouped by the subsystem or pathway that their identifiers have in BiGG, VMH, KEGG or MetaCyc, so a group may be only a fragment of its pathway.

1. Mannase
   H2O + Mannotetraose -> D-Mannose + Mannotriose (beta-1,4)  (cytosol)
   Genes: WP_055053631.1

2. Mannase
   H2O + Mannotriose (beta-1,4) -> D-Mannose + Mannobiose (beta-1,4)  (cytosol)
   Genes: WP_055053631.1

3. Mannase
   H2O + Mannobiose (beta-1,4) -> 2 D-Mannose  (cytosol)
   Genes: WP_055053631.1

Subsystem: Mannan Metabolism